Cysteine and methionine metabolism in Loigolactobacillus backii
Subsystem of Lactobacillus backii strain TMW 1.1988 (Tjmoutinho/Lactobacillus), a genome-scale metabolic model of Loigolactobacillus backii. It holds 15 reactions and 15 genes.
The model file names no subsystems; reactions are grouped by the subsystem or pathway that their identifiers have in BiGG, VMH, KEGG or MetaCyc, so a group may be only a fragment of its pathway.

reaction | equation | compartment | EC | gene rule | PMID
rxn00423_c: acetyl-CoA:L-serine O-acetyltransferase | Acetyl-CoA + L-Serine → CoA + O-Acetyl-L-serine | cytosol | 2.3.1.30 | 375175_._19_._peg_._2029 | -
rxn01021_c: Methylthioadenosine methylthioribohydrolase | H2O + 5-Methylthioadenosine ⇌ Adenine + 5-Methylthio-D-ribose | cytosol | 3.2.2.16, 3.2.2.9 | 375175_._19_._peg_._1087 and 375175_._19_._peg_._1087 | -
rxn00143_c: S-Adenosyl-L-homocysteine homocysteinylribohydrolase | H2O + S-Adenosyl-homocysteine ⇌ Adenine + S-Ribosylhomocysteine | cytosol | 3.2.2.9 | 375175_._19_._peg_._1087 and 375175_._19_._peg_._1087 | -
rxn00566_c: L-Cysteine hydrogen-sulfide-lyase (deaminating; pyruvate-forming) | H2O + L-Cysteine → NH3 + Pyruvate + H+ + H2S | cytosol | 4.1.99.1, 4.4.1.1, 4.4.1.28 | 375175_._19_._peg_._2030 | -
rxn05957_c: O4-succinyl-L-homoserine:hydrogen sulfide S-(3-amino-3-carboxypropyl)transferase | H2S + O-Succinyl-L-homoserine → Succinate + Homocysteine | cytosol | 2.5.1.-, 2.5.1.48 | 375175_._19_._peg_._1992 or 375175_._19_._peg_._503 | -
rxn03052_c: 5-Methyltetrahydropteroyltri-L-glutamate:L-homocysteine S-methyltransferase | Homocysteine + 5-Methyltetrahydropteroyltri-L-glutamate ⇌ L-Methionine + Tetrahydropteroyltri-L-glutamate | cytosol | 2.1.1.14 | 375175_._19_._peg_._2310 or 375175_._19_._peg_._384 | -
rxn00126_c: ATP:L-methionine S-adenosyltransferase | H2O + ATP + L-Methionine → Phosphate + PPi + S-Adenosyl-L-methionine + H+ | cytosol | 2.5.1.6 | 375175_._19_._peg_._552 | -
rxn00141_c: S-Adenosyl-L-homocysteine hydrolase | H2O + S-Adenosyl-homocysteine ⇌ Homocysteine + Adenosine | cytosol | 3.3.1.1 | 375175_._19_._peg_._2442 | -
rxn00952_c: O-acetyl-L-homoserine:hydrogen sulfide S-(3-amino-3-carboxypropyl)transferase | H2S + O-Acetyl-L-homoserine → Acetate + Homocysteine | cytosol | 2.5.1.49, 4.2.99.10 | 375175_._19_._peg_._1992 or 375175_._19_._peg_._503 | -
rxn02302_c: O-Acetyl-L-homoserine succinate-lyase (adding cysteine) | L-Cysteine + O-Acetyl-L-homoserine ⇌ Acetate + H+ + Cystathionine | cytosol | 2.5.1.48 | 375175_._19_._peg_._42 | -
rxn01303_c: Acetyl-CoA:L-homoserine O-acetyltransferase | Acetyl-CoA + L-Homoserine → CoA + O-Acetyl-L-homoserine | cytosol | 2.3.1.31 | 375175_._19_._peg_._1721 | -
rxn06078_c: O-acetyl-L-homoserine acetate-lyase (L-homocysteine forming) | H2S2O3 + O-Acetyl-L-homoserine + trdrd → Acetate + H+ + Sulfite + Homocysteine + trdox | cytosol | - | 375175_._19_._peg_._1992 or 375175_._19_._peg_._503 | -
rxn02228_c: 3-Mercaptolactate:NAD+ oxidoreductase | NAD + 3-Mercaptolactate ⇌ NADH + H+ + Mercaptopyruvate | cytosol | 1.1.1.27 | 375175_._19_._peg_._2379 or 375175_._19_._peg_._247 or 375175_._19_._peg_._829 | -
rxn01304_c: Succinyl-CoA:L-homoserine O-succinyltransferase | Succinyl-CoA + L-Homoserine → CoA + O-Succinyl-L-homoserine | cytosol | 2.3.1.46 | 375175_._19_._peg_._502 | -
rxn00740_c: O-Succinyl-L-homoserine succinate-lyase (deaminating; 2-oxobutanoate-forming) | H2O + O-Succinyl-L-homoserine → NH3 + Succinate + H+ + 2-Oxobutyrate | cytosol | 2.5.1.48, 4.3.1.- | 375175_._19_._peg_._42 | -

Genes: 375175_._19_._peg_._2029, 375175_._19_._peg_._1087, 375175_._19_._peg_._1992, 375175_._19_._peg_._503, 375175_._19_._peg_._2310, 375175_._19_._peg_._384, 375175_._19_._peg_._2030, 375175_._19_._peg_._552, 375175_._19_._peg_._42, 375175_._19_._peg_._1721, 375175_._19_._peg_._2379, 375175_._19_._peg_._247, 375175_._19_._peg_._829, 375175_._19_._peg_._2442, 375175_._19_._peg_._502